One subsystem of Leaf61 (apachecolab/GEM-Generation-Pipeline), a genome-scale metabolic model of an organism or community that the file does not name: 1217 reactions and 521 genes (part 3 of 7).

380. Phosphatidylglycerol transport via ABC system (n-C16:1, periplasm)
   ATP [cytosol] + H_2O [cytosol] + Phosphatidylglycerol (dihexadec-9-enoyl, n-C16:1) [cytosol] → ADP [cytosol] + H+ [cytosol] + Phosphatidylglycerol (dihexadec-9-enoyl, n-C16:1) [periplasm] + Phosphate [cytosol]
   Genes: WP_056137922.1 or WP_082488796.1

381. Phospholipase A1 (phosphatidylglycerol, n-C16:1) (periplasm)
   H_2O + Phosphatidylglycerol (dihexadec-9-enoyl, n-C16:1) → 2-Acyl-sn-glycero-3-phosphoglycerol (n-C16:1) + H+ + Hexadecenoate (n-C16:1)  (periplasm)

382. 2-Acyl-sn-glycero-3-phosphoglycerol (n-C16:1) transporter via facilitated diffusion (periplasm)
   2-Acyl-sn-glycero-3-phosphoglycerol (n-C16:1) [periplasm] → 2-Acyl-sn-glycero-3-phosphoglycerol (n-C16:1) [cytosol]
   Genes: WP_019922113.1 or WP_056139536.1

383. 2-acyl-glycerophospho-glycerol acyltransferase (n-C16:1)
   2-Acyl-sn-glycero-3-phosphoglycerol (n-C16:1) + ATP + Hexadecenoate (n-C16:1) → AMP + Phosphatidylglycerol (dihexadec-9-enoyl, n-C16:1) + Diphosphate  (cytosol)
   Genes: WP_056142303.1

384. Fatty-acid-CoA ligase (hexadecenoate transport via vectoral Co-A coupling)
   ATP [cytosol] + CoA [cytosol] + H+ [periplasm] + Hexadecenoate (n-C16:1) [periplasm] → AMP [cytosol] + H+ [cytosol] + Hexadecenoyl-CoA (n-C16:1CoA) [cytosol] + Diphosphate [cytosol]
   Genes: WP_056138330.1

385. Acyl CoA dehydrogenase  cis hexadec 9 enoyl CoA
   FAD + Hexadecenoyl-CoA (n-C16:1CoA) ⇌ FADH2 + (E)-hexadec-2-enoyl-CoA  (cytosol)
   Genes: WP_056145495.1

386. Fatty-acid-CoA thioesterase (hexadecenoate)
   H_2O + Hexadecenoyl-CoA (n-C16:1CoA) → CoA + H+ + Hexadecenoate (n-C16:1)  (cytosol)
   Genes: WP_019923567.1

387. 2-acyl-glycerophospho-ethanolamine acyltransferase (n-C16:1)
   2-Acyl-sn-glycero-3-phosphoethanolamine (n-C16:1) + ATP + Hexadecenoate (n-C16:1) → AMP + Phosphatidylethanolamine (dihexadec-9enoyl, n-C16:1) + Diphosphate  (cytosol)
   Genes: WP_056142303.1

388. Phosphatidylethanolamine transport via ABC system (n-C16:1, periplasm)
   ATP [cytosol] + H_2O [cytosol] + Phosphatidylethanolamine (dihexadec-9enoyl, n-C16:1) [cytosol] → ADP [cytosol] + H+ [cytosol] + Phosphatidylethanolamine (dihexadec-9enoyl, n-C16:1) [periplasm] + Phosphate [cytosol]
   Genes: WP_056137922.1 or WP_082488796.1

389. Phospholipase A1 (phosphatidylethanolamine, n-C16:1) (periplasm)
   H_2O + Phosphatidylethanolamine (dihexadec-9enoyl, n-C16:1) → 2-Acyl-sn-glycero-3-phosphoethanolamine (n-C16:1) + H+ + Hexadecenoate (n-C16:1)  (periplasm)

390. 2-Acyl-sn-glycero-3-phosphoethanolamine (n-C16:1) transporter via facilitated diffusion (periplasm)
   2-Acyl-sn-glycero-3-phosphoethanolamine (n-C16:1) [periplasm] → 2-Acyl-sn-glycero-3-phosphoethanolamine (n-C16:1) [cytosol]
   Genes: WP_019922113.1 or WP_056139536.1

391. 2 acyl acyl carrier protein glycerophospho glycerol acyltransferase  n C160
   2-Acyl-sn-glycero-3-phosphoethanolamine (n-C16:1) + Cis-hexadec-9-enoyl-[acyl-carrier protein] (n-C16:1) → Acyl carrier protein + Phosphatidylethanolamine (dihexadec-9enoyl, n-C16:1)  (cytosol)
   Genes: WP_056139536.1

392. Phospholipase A2 (phosphatidylethanolamine, n-C16:1) (periplasm)
   H_2O + Phosphatidylethanolamine (dihexadec-9enoyl, n-C16:1) → 1-Acyl-sn-glycero-3-phosphoethanolamine (n-C16:1) + H+ + Hexadecenoate (n-C16:1)  (periplasm)

393. Lysophospholipase L1 (2-acylglycerophosphoethanolamine, n-C16:1) (periplasm)
   1-Acyl-sn-glycero-3-phosphoethanolamine (n-C16:1) + H_2O → Sn-Glycero-3-phosphoethanolamine + H+ + Hexadecenoate (n-C16:1)  (periplasm)
   Genes: WP_229205139.1

394. Sn-glycerol-3-phosphoethanolamine transport via ABC system (periplasm)
   ATP [cytosol] + Sn-Glycero-3-phosphoethanolamine [periplasm] + H_2O [cytosol] → ADP [cytosol] + Sn-Glycero-3-phosphoethanolamine [cytosol] + H+ [cytosol] + Phosphate [cytosol]
   Genes: WP_056139222.1

395. Glycerophosphodiester phosphodiesterase (Glycerophosphoethanolamine), EC 3.1.4.2, 3.1.4.46
   Sn-Glycero-3-phosphoethanolamine + H_2O → Ethanolamine + Glycerol 3-phosphate + H+  (periplasm)

396. Ethanolamine transport in via proton symport
   Ethanolamine [periplasm] + H+ [periplasm] → Ethanolamine [cytosol] + H+ [cytosol]
   Genes: WP_056138295.1

397. Nitronate Monooxygenase
   Ethanolamine + Reduced FMN + O_2 → Acetaldehyde + FMN C17H19N4O9P + 6 H+ + Nitrite  (cytosol)
   Genes: WP_056142566.1 or WP_056148593.1

398. Nitrite reductase (NADH)
   4 H+ + 3 NADH + Nitrite → H_2O + 3 NAD+ + Ammonium hydroxide  (cytosol)
   Genes: WP_056138066.1 or WP_229204907.1

399. Enoyl coa hydratasealdolase, EC 4.1.2.41
   Feruloyl-CoA + H_2O → Acetyl-CoA + Vanillin  (cytosol)
   Genes: WP_019921254.1

400. VanillinNAD oxidoreductase, EC 1.2.1.67
   H_2O + NAD+ + Vanillin → 2 H+ + NADH + Vanillate  (cytosol)
   Genes: WP_056145689.1

401. Vanillateoxygen oxidoreductase  demethylating, EC 1.14.13.82
   H+ + NADH + O_2 + Vanillate → 3,4-Dihydroxybenzoate + Formaldehyde + H_2O + NAD+  (cytosol)
   Genes: WP_056144328.1 and WP_056144330.1

402. Iron transport from ferric dicitrate via ABC system  periplasm
   ATP [cytosol] + Fe(III)dicitrate [periplasm] + H_2O [cytosol] → ADP [cytosol] + Fe(III)dicitrate [cytosol] + H+ [cytosol] + Phosphate [cytosol]
   Genes: WP_056146850.1

403. Ferric-dicitrate reductase via nadph
   2 Fe(III)dicitrate + NADPH → 4 Citrate + 2 Iron (II) + H+ + NADP+  (cytosol)
   Genes: WP_056144277.1

404. Iron transport from ferric-dicitrate via ABC system (periplasm)
   ATP [cytosol] + Fe(III)dicitrate [periplasm] + H_2O [cytosol] → ADP [cytosol] + 2 Citrate [cytosol] + Iron (III) [cytosol] + H+ [cytosol] + Phosphate [cytosol]
   Genes: WP_056142097.1 or WP_056146850.1

405. Iron (III) transport via ABC system (GTP) (periplasm)
   Iron (III) [periplasm] + GTP [cytosol] + H_2O [cytosol] → Iron (III) [cytosol] + GDP [cytosol] + H+ [cytosol] + Phosphate [cytosol]
   Genes: WP_056140087.1

406. Iron (III) transport via ABC system (periplasm to cytoplasm), EC 3.6.3.30
   ATP [cytosol] + Iron (III) [periplasm] + H_2O [cytosol] → ADP [cytosol] + Iron (III) [cytosol] + H+ [cytosol] + Phosphate [cytosol]
   Genes: WP_056139222.1 or WP_056143078.1 or (WP_056139220.1 and WP_056143078.1) or (WP_056139222.1 and WP_056143357.1)

407. Fe-enterobactin transport via ABC system (periplasm), EC 3.6.3.34
   ATP [cytosol] + Fe-enterobactin [periplasm] + H_2O [cytosol] → ADP [cytosol] + Fe-enterobactin [cytosol] + H+ [cytosol] + Phosphate [cytosol]
   Genes: WP_056142097.1

408. Fe-enterobactin reduction via nadph
   2 Fe-enterobactin + NADPH → 2 Enterochelin + 2 Iron (II) + H+ + NADP+  (cytosol)
   Genes: WP_056144277.1

409. N formimino L glutamate inimohydrolase
   N-Formimidoyl-L-glutamate + H_2O + H+ → N-Formyl-L-glutamate + Ammonium  (cytosol)
   Genes: WP_056137910.1

410. N Formyl L glutamate amidohydrolase
   N-Formyl-L-glutamate + H_2O → Formate + L-Glutamate + H+  (cytosol)
   Genes: WP_056137912.1

411. Glycerol-2-phosphate phosphatase, EC 3.1.3.19
   Glycerol 2-phosphate + H_2O → Glycerol + Phosphate  (cytosol)
   Genes: WP_019921985.1

412. Sn-glycerol-3-phosphocholine transport via ABC system (periplasm)
   ATP [cytosol] + Sn-Glycero-3-phosphocholine [periplasm] + H_2O [cytosol] → ADP [cytosol] + Sn-Glycero-3-phosphocholine [cytosol] + H+ [cytosol] + Phosphate [cytosol]
   Genes: WP_056139222.1

413. Sn-glycerol-3-phosphoglycerol transport via ABC system (periplasm)
   ATP [cytosol] + Glycerophosphoglycerol [periplasm] + H_2O [cytosol] → ADP [cytosol] + Glycerophosphoglycerol [cytosol] + H+ [cytosol] + Phosphate [cytosol]
   Genes: WP_056139222.1

414. Sn-glycerol-3-phosphoethanolamine transport via ABC system (periplasm)
   ATP [cytosol] + Sn-Glycero-3-phospho-1-inositol [periplasm] + H_2O [cytosol] → ADP [cytosol] + Sn-Glycero-3-phospho-1-inositol [cytosol] + H+ [cytosol] + Phosphate [cytosol]
   Genes: WP_056139222.1

415. Sn-glycerol-3-phosphoserine transport via ABC system (periplasm)
   ATP [cytosol] + Glycerophosphoserine [periplasm] + H_2O [cytosol] → ADP [cytosol] + Glycerophosphoserine [cytosol] + H+ [cytosol] + Phosphate [cytosol]
   Genes: WP_056139222.1

416. Galacturonate dehydrogenase
   D-Galacturonate + H_2O + NAD+ ⇌ D-Galactarate + 2 H+ + NADH  (cytosol)
   Genes: WP_026637209.1

417. D-galactose transport via ABC system (periplasm), EC 3.6.3.17
   ATP [cytosol] + D-Galactose [periplasm] + H_2O [cytosol] → ADP [cytosol] + D-Galactose [cytosol] + H+ [cytosol] + Phosphate [cytosol]
   Genes: WP_056137580.1 or WP_056137581.1 or WP_056139051.1 or WP_162241461.1 or (WP_019921194.1 and WP_056137580.1) or (WP_056137580.1 and WP_056137581.1)

418. A6PAG
   ATP + D-Galactose → ADP + D-Galactose 6-phosphate + H+  (cytosol)

419. Glycine betaine demethylase
   Glycine betaine + H_2O + O_2 → N,N-Dimethylglycine + Formaldehyde + Hydrogen peroxide  (cytosol)

420. GDP-mannose mannosyl hydrolase
   GDP-D-mannose + H_2O → GDP + H+ + D-Mannose  (cytosol)

421. Manose epimerase
   D-Mannose ⇌ D-Glucose  (cytosol)
   Genes: WP_056143631.1

422. Cellobiose phosphorylase, EC 2.4.1.20
   Cellobiose + Phosphate ⇌ D-Glucose 1-phosphate + D-Glucose  (cytosol)
   Genes: WP_056139841.1

423. Aldose 1-epimerase (glucose)
   D-Glucose (glc__bD[c]) ⇌ D-Glucose (glc__D[c])  (cytosol)
   Genes: WP_056144512.1

424. GalMr_2
   Alpha D-glucose ⇌ D-Glucose  (cytosol)
   Genes: WP_056141495.1

425. GDP-mannose phyrophosphatase, EC 3.6.1.-, 3.6.1.21
   GDP-D-mannose + H_2O → GMP + 2 H+ + D-Mannose 1-phosphate  (cytosol)

426. Gamma-glutamyl-gamma-aminobutyric acid hydrolase, EC 3.5.1.94
   Gamma-glutamyl-gamma aminobutyric acid + H_2O → 4-Aminobutanoate + L-Glutamate  (cytosol)
   Genes: WP_056138055.1 or WP_056139710.1

427. Glucoronate dehydrogenase
   D-Glucuronate + H_2O + NAD+ ⇌ D-Glucarate + 2 H+ + NADH  (cytosol)
   Genes: WP_026637209.1

428. Alpha-glucuronidase, de-branching xylan
   H_2O + Xylan ⇌ D-Glucuronate + Xylotetraose  (cytosol)
   Genes: WP_082488888.1

429. Exo-xylosidase
   3 H_2O + Xylotetraose ⇌ 4 D-Xylose  (cytosol)
   Genes: WP_156368714.1 or WP_229205071.1

430. Exo-xylosidase
   2 H_2O + Xylotriose ⇌ 3 D-Xylose  (cytosol)
   Genes: WP_156368714.1 or WP_229205071.1

431. Exo-xylosidase
   H_2O + Xylobiose ⇌ 2 D-Xylose  (cytosol)
   Genes: WP_156368714.1 or WP_229205071.1

432. D-glucose transport via ABC system (periplasm), EC 3.6.3.17
   ATP [cytosol] + D-Glucose [periplasm] + H_2O [cytosol] → ADP [cytosol] + D-Glucose [cytosol] + H+ [cytosol] + Phosphate [cytosol]
   Genes: WP_056137580.1 or WP_162241461.1 or (WP_019921194.1 and WP_056137580.1)

433. Glucan hydrolysis by beta-1,4- and beta-1,3 glucosidase
   Beta-1,3/1,4-glucan (Barley, n=4, Glc beta1->3,4 Glc) + 3 H_2O → 4 D-Glucose  (cytosol)
   Genes: WP_156368714.1 or WP_229205071.1

434. Glucan hydrolysis by beta-1,4- and beta-1,3 glucosidase
   Beta-1,3/1,4-glucan (Barley, n=6, Glc beta1->3,4 Glc) + 5 H_2O → 6 D-Glucose  (cytosol)
   Genes: WP_156368714.1 or WP_229205071.1

435. Glucan transport via ATP transporter
   ATP [cytosol] + Beta-1,3/1,4-glucan (Barley, n=6, Glc beta1->3,4 Glc) [extracellular space] + H_2O [cytosol] → ADP [cytosol] + Beta-1,3/1,4-glucan (Barley, n=6, Glc beta1->3,4 Glc) [cytosol] + H+ [cytosol] + Phosphate [cytosol]

436. Glucan transport via ATP transporter
   ATP [cytosol] + Beta-1,3/1,4-glucan (Barley, n=4, Glc beta1->3,4 Glc) [extracellular space] + H_2O [cytosol] → ADP [cytosol] + Beta-1,3/1,4-glucan (Barley, n=4, Glc beta1->3,4 Glc) [cytosol] + H+ [cytosol] + Phosphate [cytosol]

437. Glycine betaine CoA thioesterase
   Glycine betaine coenzyme A + H_2O → CoA + Glycine betaine + H+  (cytosol)

438. Glycine betaine transport via proton antiport (periplasm)
   Glycine betaine [cytosol] + H+ [periplasm] → Glycine betaine [periplasm] + H+ [cytosol]
   Genes: WP_056146013.1

439. Glycine betaine transport via ABC system (periplasm)
   ATP [cytosol] + Glycine betaine [periplasm] + H_2O [cytosol] → ADP [cytosol] + Glycine betaine [cytosol] + H+ [cytosol] + Phosphate [cytosol]
   Genes: WP_082488540.1 or (WP_056147621.1 and WP_056147625.1 and WP_056147628.1)

440. Glycine betaine transport via proton symport (periplasm)
   Glycine betaine [periplasm] + H+ [periplasm] → Glycine betaine [cytosol] + H+ [cytosol]
   Genes: WP_056145642.1

441. Betaine transport  sodium symport
   Glycine betaine [periplasm] + Sodium [periplasm] → Glycine betaine [cytosol] + Sodium [cytosol]
   Genes: WP_056147072.1

442. Sn-Glycerol 2-phosphate transport via ABC system (periplasm)
   ATP [cytosol] + Glycerol 2-phosphate [periplasm] + H_2O [cytosol] → ADP [cytosol] + Glycerol 2-phosphate [cytosol] + H+ [cytosol] + Phosphate [cytosol]
   Genes: WP_056139222.1

443. Sn-Glycerol 3-phosphate transport via ABC system (periplasm), EC 3.6.3.20
   ATP [cytosol] + Glycerol 3-phosphate [periplasm] + H_2O [cytosol] → ADP [cytosol] + Glycerol 3-phosphate [cytosol] + H+ [cytosol] + Phosphate [cytosol]
   Genes: WP_056139222.1

444. Acyl-phosphate:glycerol-3-phosphate acyltransferase (C12:0)
   Dodecanoly-phosphate (n-C12:0) + Glycerol 3-phosphate → 1-dodecanoyl-sn-glycerol 3-phosphate + H+ + Phosphate  (cytosol)
   Genes: WP_056141463.1

445. Acyl-phosphate:glycerol-3-phosphate acyltransferase (C14:1)
   Glycerol 3-phosphate + Tetradecanoyl-phosphate (n-C14:1) → 1-tetradec-7-enoyl-sn-glycerol 3-phosphate + H+ + Phosphate  (cytosol)
   Genes: WP_056141463.1

446. Acyl-phosphate:glycerol-3-phosphate acyltransferase (C16:1)
   Glycerol 3-phosphate + Hexadecanoyl-phosphate (n-C16:1) → 1-hexadec-9-enoyl-sn-glycerol 3-phosphate + H+ + Phosphate  (cytosol)
   Genes: WP_056141463.1

447. Glycerol 3 phosphate dehydrogenase  menaquinone 7
   Glycerol 3-phosphate + Menaquinone 7 → Dihydroxyacetone phosphate + Menaquinol 7  (cytosol)
   Genes: WP_056148283.1

448. Nitrate reductase
   2 H+ [cytosol] + Menaquinol 7 [cytosol] + Nitrate [cytosol] → H_2O [cytosol] + 2 H+ [extracellular space] + Menaquinone 7 [cytosol] + Nitrite [cytosol]
   Genes: WP_229204907.1

449. L Glycinylglutamine  Gly Gln  transport via ABC system  periplasm
   ATP [cytosol] + L glycinylglutamine [periplasm] + H_2O [cytosol] → ADP [cytosol] + L glycinylglutamine [cytosol] + H+ [cytosol] + Phosphate [cytosol]
   Genes: WP_056145678.1

450. Dipeptide transport via ABC system gly-gln
   ATP [cytosol] + Gly-Gln [extracellular space] + H_2O [cytosol] → ADP [cytosol] + Gly-Gln [cytosol] + H+ [cytosol] + Phosphate [cytosol]
   Genes: WP_056148279.1

451. L Glycinylglutamate  Gly Glu  transport via ABC system  periplasm
   ATP [cytosol] + L glycinylglutamate [periplasm] + H_2O [cytosol] → ADP [cytosol] + L glycinylglutamate [cytosol] + H+ [cytosol] + Phosphate [cytosol]
   Genes: WP_056145678.1

452. Tripeptide transport
   ATP [cytosol] + Glycine-glycine-glutamine tripeptide [extracellular space] + H_2O [cytosol] → ADP [cytosol] + Glycine-glycine-glutamine tripeptide [cytosol] + H+ [cytosol] + Phosphate [cytosol]
   Genes: WP_056148279.1

453. L Glycinilglycine  Gly Gly  transport via ABC system  periplasm
   ATP [cytosol] + Glycylglycine [periplasm] + H_2O [cytosol] → ADP [cytosol] + Glycylglycine [cytosol] + H+ [cytosol] + Phosphate [cytosol]
   Genes: WP_056145678.1

454. Gly-Leu ABC transporters
   ATP [cytosol] + Gly-Leu [extracellular space] + H_2O [cytosol] → ADP [cytosol] + Gly-Leu [cytosol] + Phosphate [cytosol]
   Genes: WP_056148279.1

455. L Glycinylmethionine  Gly Met  transport via ABC system  periplasm
   ATP [cytosol] + L Glycinylmethionine [periplasm] + H_2O [cytosol] → ADP [cytosol] + L Glycinylmethionine [cytosol] + H+ [cytosol] + Phosphate [cytosol]
   Genes: WP_056145678.1

456. Dipeptide transport via ABC system gly-met
   ATP [cytosol] + Gly-Met [extracellular space] + H_2O [cytosol] → ADP [cytosol] + Gly-Met [cytosol] + H+ [cytosol] + Phosphate [cytosol]
   Genes: WP_056148279.1

457. Glyoxalase III, EC 4.2.1.130
   H_2O + Methylglyoxal → H+ + D-Lactate  (cytosol)
   Genes: WP_056147060.1

458. L Glycinilphenylalanin  Gly Phe  transport via ABC system  periplasm
   ATP [cytosol] + Glycylphenylalanine [periplasm] + H_2O [cytosol] → ADP [cytosol] + Glycylphenylalanine [cytosol] + H+ [cytosol] + Phosphate [cytosol]
   Genes: WP_056145678.1

459. Gly-Phe ABC transporters
   ATP [cytosol] + Gly-Phe [extracellular space] + H_2O [cytosol] → ADP [cytosol] + Gly-Phe [cytosol] + Phosphate [cytosol]
   Genes: WP_056148279.1

460. L Glycinylserine  Gly Ser  transport via ABC system  periplasm
   ATP [cytosol] + L glycinylserine [periplasm] + H_2O [cytosol] → ADP [cytosol] + L glycinylserine [cytosol] + H+ [cytosol] + Phosphate [cytosol]
   Genes: WP_056145678.1

461. Glycine transport via ABC system
   ATP [cytosol] + Glycine [extracellular space] + H_2O [cytosol] → ADP [cytosol] + Glycine [cytosol] + H+ [cytosol] + Phosphate [cytosol]
   Genes: WP_056137635.1

462. Glycine transport via ABC system
   ATP [cytosol] + Glycine [periplasm] + H_2O [cytosol] → ADP [cytosol] + Glycine [cytosol] + H+ [cytosol] + Phosphate [cytosol]
   Genes: WP_056142398.1 and WP_229205192.1

463. Phosphogluconate phosphatase
   6-Phospho-D-gluconate + H_2O → D-Gluconate + Phosphate  (cytosol)
   Genes: WP_056148644.1

464. 5-keto-D-gluconate 5-reductase
   D-Gluconate + NAD+ ⇌ 5-Dehydro-D-gluconate + H+ + NADH  (cytosol)
   Genes: WP_056144525.1

465. Glycerophosphodiester phosphodiesterase (Glycerophosphoglycerol)
   Glycerophosphoglycerol [extracellular space] + H_2O [cytosol] → Glycerol 3-phosphate [cytosol] + Glycerol [cytosol] + H+ [cytosol]
   Genes: WP_056146406.1

466. Reduced glutathione via ABC system (periplasm)
   ATP [cytosol] + Reduced glutathione [periplasm] + H_2O [cytosol] → ADP [cytosol] + Reduced glutathione [cytosol] + H+ [cytosol] + Phosphate [cytosol]
   Genes: WP_056145675.1 or (WP_056145672.1 and WP_056145675.1) or (WP_056145672.1 and WP_056145675.1 and WP_056145681.1)

467. Arsenate reductase, EC 1.20.4.1
   Arsenate + 2 Reduced glutathione + 2 H+ → Arsenite + Oxidized glutathione + H_2O  (cytosol)
   Genes: WP_056146574.1

468. Arsenite transporter via proton antiport  periplasm
   Arsenite [cytosol] + H+ [periplasm] → Arsenite [periplasm] + H+ [cytosol]
   Genes: WP_056146571.1

469. Glutathione transport
   ATP [cytosol] + Reduced glutathione [extracellular space] + H_2O [cytosol] → ADP [cytosol] + Reduced glutathione [cytosol] + H+ [cytosol] + Phosphate [cytosol]
   Genes: WP_056137635.1 or WP_056145678.1

470. Glutaredoxin reductase, EC 1.8.4.2
   Glutaredoxin (oxidized) + 2 Reduced glutathione → Glutaredoxin (reduced) + Oxidized glutathione  (cytosol)
   Genes: WP_019924147.1 or WP_056147205.1

471. Phosphoadenylyl selenate reductase  glutaredoxin
   3'-Phosphoadenylylselenate + Glutaredoxin (reduced) → Glutaredoxin (oxidized) + 2 H+ + Adenosine 3',5'-bisphosphate + Selenite  (cytosol)
   Genes: WP_056147205.1

472. Selenite transport via diffusion, cytosol
   Selenite [extracellular space] ⇌ Selenite [cytosol]

473. Adenosine 5  phosphosulfate reductase
   Adenosine 5'-phosphosulfate + Glutaredoxin (reduced) → AMP + Glutaredoxin (oxidized) + 2 H+ + Sulfite  (cytosol)
   Genes: WP_056147205.1

474. Ribonucleoside-diphosphate reductase (ADP) (glutaredoxin)
   ADP + Glutaredoxin (reduced) → DADP + Glutaredoxin (oxidized) + H_2O  (cytosol)
   Genes: WP_019924147.1 or WP_056147205.1

475. Deoxyadenylate kinase, EC 2.7.4.11, 2.7.4.13, 2.7.4.3
   ATP + DAMP ⇌ ADP + DADP  (cytosol)
   Genes: WP_056139010.1

476. GTP amine hydrolysis (spontaneous)
   GTP + H_2O + H+ → Ammonium + XTP  (cytosol)
   Genes: none (spontaneous)

477. L Histidinylglycine  His Gly  transport via ABC system  periplasm
   ATP [cytosol] + H_2O [cytosol] + L histidinylglycine [periplasm] → ADP [cytosol] + H+ [cytosol] + L histidinylglycine [cytosol] + Phosphate [cytosol]
   Genes: WP_056145678.1

478. L Histidinylhistidine  His His  transport via ABC system  periplasm
   ATP [cytosol] + H_2O [cytosol] + L histidinylhistidine [periplasm] → ADP [cytosol] + H+ [cytosol] + L histidinylhistidine [cytosol] + Phosphate [cytosol]
   Genes: WP_056145678.1

479. Hydroxyisourate hydrolase, EC 3.5.2.17
   5-Hydroxyisourate + H_2O ⇌ 5-Hydroxy-2-oxo-4-ureido-2,5-dihydro-1H-imidazole-5-carboxylate  (cytosol)
   Genes: WP_056137596.1

480. 2 oxo 4 hydroxy 4 carboxy 5 ureidoimidazoline decarboxylase  alltn R producing
   5-Hydroxy-2-oxo-4-ureido-2,5-dihydro-1H-imidazole-5-carboxylate + H+ → Allantoin + CO_2  (cytosol)
   Genes: none (spontaneous)

481. Allantoin racemase
   Allantoin (alltn__R[c]) ⇌ Allantoin (alltn[c])  (cytosol)

482. 3-phosphohydroxypyruvate phosphatase
   3-Phosphohydroxypyruvate + H_2O → Hydroxypyruvate + Phosphate  (cytosol)
   Genes: WP_056137324.1

483. L-isoleucine transport via ABC system (periplasm)
   ATP [cytosol] + H_2O [cytosol] + L-Isoleucine [periplasm] → ADP [cytosol] + H+ [cytosol] + L-Isoleucine [cytosol] + Phosphate [cytosol]
   Genes: (WP_056144319.1 and WP_056144322.1) or (WP_051120339.1 and WP_056141940.1 and WP_056142660.1) or (WP_056140897.1 and WP_056140901.1 and WP_056141002.1 and WP_056144322.1) or (WP_056140897.1 and WP_056141002.1 and WP_056141940.1 and WP_056144322.1) or (WP_056140901.1 and WP_056141002.1 and WP_056141940.1 and WP_056144322.1) or (WP_056140894.1 and WP_056140897.1 and WP_056140901.1 and WP_056141002.1 and WP_056141940.1)

484. Inositol transport in via ABC transport
   ATP [cytosol] + H_2O [cytosol] + Myo-Inositol [extracellular space] → ADP [cytosol] + H+ [cytosol] + Myo-Inositol [cytosol] + Phosphate [cytosol]
   Genes: WP_056139222.1

485. CDPPT160
   CDP-1,2-dihexadecanoylglycerol + Myo-Inositol → CMP + H+ + Phosphatidyl 1D myo inositol  (cytosol)

486. PLCD
   H_2O + Phosphatidyl 1D myo inositol → 1,2-Diacyl-sn-glycerol (dihexadecanoyl, n-C16:0) + H+ + 1D-myo-Inositol 1-phosphate  (cytosol)

487. Isethionate transport via ABC system (periplasm)
   ATP [cytosol] + H_2O [cytosol] + Isethionic acid [periplasm] → ADP [cytosol] + H+ [cytosol] + Isethionic acid [cytosol] + Phosphate [cytosol]
   Genes: WP_056137775.1 or WP_056137777.1 or (WP_056137777.1 and WP_056139686.1) or (WP_056137777.1 and WP_200931106.1) or (WP_056139685.1 and WP_056139686.1) or (WP_056137773.1 and WP_056137775.1 and WP_056137777.1) or (WP_056137777.1 and WP_056139686.1 and WP_200931106.1) or (WP_056139685.1 and WP_056139686.1 and WP_056139689.1) or (WP_056139685.1 and WP_056139686.1 and WP_056146887.1)

488. Isethionate transport via ABC system
   ATP [cytosol] + H_2O [cytosol] + Isethionate [extracellular space] → ADP [cytosol] + H+ [cytosol] + Isethionate [cytosol] + Phosphate [cytosol]
   Genes: WP_056143078.1 and WP_056144381.1

489. FMN dependent monooxygenase  isethionate
   Flavin mononucleotide reduced C17H21N4O9P + Isethionate + O_2 → FMN C17H19N4O9P + Glycolaldehyde + H_2O + H+ + Sulfite  (cytosol)
   Genes: WP_056139695.1

490. L leucylleucine  leuleu  transport via ABC system  periplasm
   ATP [cytosol] + H_2O [cytosol] + Leucylleucine [periplasm] → ADP [cytosol] + H+ [cytosol] + Leucylleucine [cytosol] + Phosphate [cytosol]
   Genes: WP_056145678.1

491. L-leucine transport via ABC system (periplasm)
   ATP [cytosol] + H_2O [cytosol] + L-Leucine [periplasm] → ADP [cytosol] + H+ [cytosol] + L-Leucine [cytosol] + Phosphate [cytosol]
   Genes: (WP_056142398.1 and WP_229205192.1) or (WP_056144319.1 and WP_056144322.1) or (WP_051120339.1 and WP_056141940.1 and WP_056142660.1) or (WP_056140897.1 and WP_056141940.1 and WP_056144322.1) or (WP_056144319.1 and WP_056144322.1 and WP_056144937.1) or (WP_056140897.1 and WP_056140901.1 and WP_056141002.1 and WP_056144322.1) or (WP_056140897.1 and WP_056141002.1 and WP_056141940.1 and WP_056144322.1) or (WP_056140901.1 and WP_056141002.1 and WP_056141940.1 and WP_056144322.1) or (WP_056140901.1 and WP_056141940.1 and WP_056144322.1 and WP_056144937.1) or (WP_056140894.1 and WP_056140897.1 and WP_056140901.1 and WP_056141002.1 and WP_056141940.1)

492. Laminaribiase
   H_2O + Laminaribiose → 2 D-Glucose  (cytosol)
   Genes: WP_156368714.1 or WP_229205071.1

493. Laminoribiose transport via ABC-transporter
   ATP [cytosol] + H_2O [cytosol] + Laminaribiose [extracellular space] → ADP [cytosol] + H+ [cytosol] + Laminaribiose [cytosol] + Phosphate [cytosol]

494. Tripeptide transport
   ATP [cytosol] + H_2O [cytosol] + Lysine-glutamine-glycine tripeptide [extracellular space] → ADP [cytosol] + H+ [cytosol] + Lysine-glutamine-glycine tripeptide [cytosol] + Phosphate [cytosol]
   Genes: WP_056148279.1

495. MALTHPabc
   ATP [cytosol] + H_2O [cytosol] + Maltoheptaose [extracellular space] → ADP [cytosol] + H+ [cytosol] + Maltoheptaose [cytosol] + Phosphate [cytosol]
   Genes: WP_056147367.1

496. Maltose transport via ABC system (periplasm), EC 3.6.3.19
   ATP [cytosol] + H_2O [cytosol] + Maltose [periplasm] → ADP [cytosol] + H+ [cytosol] + Maltose [cytosol] + Phosphate [cytosol]
   Genes: WP_056147367.1

497. MNXR86162
   Maltose + Phosphate → H_2O + Maltose 6'-phosphate  (cytosol)
   Genes: WP_229205083.1

498. MECDPDH4E
   2-C-methyl-D-erythritol 2,4-cyclodiphosphate + Reduced ferredoxin + H+ ⇌ Oxidized ferredoxin + 1-hydroxy-2-methyl-2-(E)-butenyl 4-diphosphate + H_2O  (cytosol)
   Genes: WP_056143423.1

499. L methionine S oxide transport via ABC system
   ATP [cytosol] + H_2O [cytosol] + L Methionine S oxide [extracellular space] → ADP [cytosol] + H+ [cytosol] + L Methionine S oxide [cytosol] + Phosphate [cytosol]
   Genes: WP_056139692.1

500. L methionine S oxide reductase  trdrd, EC 1.8.4.13, 1.8.4.14
   L Methionine S oxide + Reduced thioredoxin → H_2O + L-Methionine + Oxidized thioredoxin  (cytosol)

501. L-methionine transport via ABC system (periplasm)
   ATP [cytosol] + H_2O [cytosol] + L-Methionine [periplasm] → ADP [cytosol] + H+ [cytosol] + L-Methionine [cytosol] + Phosphate [cytosol]
   Genes: WP_056139692.1 or (WP_056137635.1 and WP_056139732.1) or (WP_056139692.1 and WP_056139693.1) or (WP_056139693.1 and WP_056139732.1)

502. METRR
   L-Methionine ⇌ D-Methionine  (cytosol)
   Genes: WP_056143944.1

503. Maltodextrin glucosidase  dextrin
   Dextrin + 2 H_2O → 2 D-Glucose  (cytosol)
   Genes: WP_056141050.1

504. T06232b, EC 3.6.3.29
   ATP [cytosol] + H_2O [cytosol] + Molybdate [cytosol] → ADP [cytosol] + H+ [cytosol] + Molybdate [extracellular space] + Phosphate [cytosol]
   Genes: WP_056146850.1

505. Molybdate transport via diffusion (extracellular to periplasm)
   Molybdate [extracellular space] ⇌ Molybdate [periplasm]
   Genes: WP_056138937.1 or WP_162241442.1

506. Molybdate transport via ABC system (periplasm), EC 3.6.3.29
   ATP [cytosol] + H_2O [cytosol] + Molybdate [periplasm] → ADP [cytosol] + H+ [cytosol] + Molybdate [cytosol] + Phosphate [cytosol]
   Genes: WP_056138764.1 or WP_056139222.1 or WP_056140875.1 or (WP_056139222.1 and WP_056140875.1) or (WP_056140866.1 and WP_056140868.1 and WP_056140870.1 and WP_056140875.1)

507. Methanesulfonate transport via ABC system (periplasm)
   ATP [cytosol] + H_2O [cytosol] + Methanesulfonate [periplasm] → ADP [cytosol] + H+ [cytosol] + Methanesulfonate [cytosol] + Phosphate [cytosol]
   Genes: WP_056137775.1 or WP_056137777.1 or (WP_056137777.1 and WP_056139686.1) or (WP_056137777.1 and WP_200931106.1) or (WP_056139685.1 and WP_056139686.1) or (WP_056137773.1 and WP_056137775.1 and WP_056137777.1) or (WP_056137777.1 and WP_056139686.1 and WP_200931106.1) or (WP_056139685.1 and WP_056139686.1 and WP_056139689.1) or (WP_056139685.1 and WP_056139686.1 and WP_056146887.1)

508. FmnRD dependent monooxygenase  methanesulfonate
   Flavin mononucleotide reduced C17H21N4O9P + Methanesulfonate + O_2 → Formaldehyde + FMN C17H19N4O9P + H_2O + H+ + Sulfite  (cytosol)
   Genes: WP_056139695.1

509. NAD diphosphatase, EC 3.6.1.22, 3.6.1.9
   H_2O + NAD+ → AMP + 2 H+ + NMN  (cytosol)
   Genes: WP_056147707.1 or WP_082488650.1 or WP_082488914.1

510. NADH hydratase
   H_2O + NADH → (R)-NADHX  (cytosol)
   Genes: none (spontaneous)

511. NADHX epimerase
   Adenosine 5'-(3-{5-[(2S)-5-carbamoyl-2-hydroxy-3,4-dihydropyridin-1-yl]-5-deoxy-?-D-ribofuranosyl} dihydrogen diphosphate) ⇌ (R)-NADHX  (cytosol)
   Genes: WP_056145055.1

512. NADPH hydratase
   H_2O + NADPH → (R)-NADPHX  (cytosol)
   Genes: none (spontaneous)

513. NADPHX epimerase
   (R)-NADPHX ⇌ (S)-NADPHX  (cytosol)
   Genes: WP_056145055.1

514. NADPHX dehydratase
   ADP + (S)-NADPHX → AMP + H+ + NADPH + Phosphate  (cytosol)
   Genes: WP_056145055.1

515. NAabc
   ATP [cytosol] + H_2O [cytosol] + Sodium [extracellular space] → ADP [cytosol] + H+ [cytosol] + Sodium [cytosol] + Phosphate [cytosol]
   Genes: WP_056141712.1 or WP_229205039.1

516. Carbamoylputrescine transport via ABC system  periplasm
   N-Carbamoylputrescine [periplasm] + ATP [cytosol] + H_2O [cytosol] → N-Carbamoylputrescine [cytosol] + ADP [cytosol] + H+ [cytosol] + Phosphate [cytosol]

517. N Formyl maleate deformylase, EC 3.5.1.106
   H_2O + N-Formyl maleamic acid → Formate + H+ + Maleamate  (cytosol)

518. Pyrazinamidase, EC 3.5.1.107
   H_2O + Maleamate → Maleate + Ammonium  (cytosol)

519. Maleate cis trans isomerase, EC 5.2.1.1
   Maleate ⇌ Fumarate  (cytosol)

520. NH4OH dissociation
   H+ + Ammonium hydroxide ⇌ H_2O + Ammonium  (cytosol)

521. Nickel transport via ABC system (uptake, periplasm), EC 3.6.3.24
   ATP [cytosol] + H_2O [cytosol] + Nickel [periplasm] → ADP [cytosol] + H+ [cytosol] + Nickel [cytosol] + Phosphate [cytosol]
   Genes: WP_056145672.1 or WP_056145678.1

522. Nickle (Ni+2) transport out via proton antiport (periplasm)
   H+ [periplasm] + Nickel [cytosol] → H+ [cytosol] + Nickel [periplasm]
   Genes: WP_056147790.1

523. Nickel transport via diffusion (extracellular to periplasm)
   Nickel [extracellular space] ⇌ Nickel [periplasm]
   Genes: WP_056138937.1 or WP_162241442.1

524. Nickel (+2) transport in via permease (no H+)
   Nickel [periplasm] → Nickel [cytosol]
   Genes: WP_019921324.1 or WP_056137498.1

525. Nickel transport out via antiport (periplasm)
   H+ [periplasm] + Potassium [periplasm] + Nickel [cytosol] → H+ [cytosol] + Potassium [cytosol] + Nickel [periplasm]
   Genes: WP_056137968.1 or WP_156368729.1 or (WP_056147397.1 and WP_162241431.1)

526. Nucleoside-triphosphatase (ATP), EC 3.6.1.15, 3.6.1.3, 3.6.1.5, 3.6.1.8, 3.6.3.1, 3.6.3.10, 3.6.3.11, 3.6.3.12, 3.6.3.14, 3.6.3.15, 3.6.3.16, 3.6.3.17, 3.6.3.18, 3.6.3.19, 3.6.3.2, 3.6.3.20, 3.6.3.21, 3.6.3.22, 3.6.3.23, 3.6.3.24, 3.6.3.25, 3.6.3.26, 3.6.3.27, 3.6.3.28, 3.6.3.29, 3.6.3.3, 3.6.3.30, 3.6.3.31, 3.6.3.32, 3.6.3.33, 3.6.3.34, 3.6.3.35, 3.6.3.36, 3.6.3.37, 3.6.3.38, 3.6.3.39, 3.6.3.4, 3.6.3.40, 3.6.3.41, 3.6.3.42, 3.6.3.43, 3.6.3.44, 3.6.3.46, 3.6.3.47, 3.6.3.48, 3.6.3.49, 3.6.3.5, 3.6.3.50, 3.6.3.51, 3.6.3.52, 3.6.3.53, 3.6.3.54, 3.6.3.6, 3.6.3.7, 3.6.3.8, 3.6.3.9, 3.6.4.1, 3.6.4.10, 3.6.4.11, 3.6.4.12, 3.6.4.13, 3.6.4.2, 3.6.4.3, 3.6.4.4, 3.6.4.5, 3.6.4.6, 3.6.4.7, 3.6.4.8, 3.6.4.9
   ATP + H_2O → ADP + H+ + Phosphate  (cytosol)
   Genes: WP_056139430.1 or WP_056139661.1

527. Nucleoside triphosphate pyrophosphorylase (gtp), EC 3.6.1.-, 3.6.1.8, 3.6.1.9
   GTP + H_2O → GMP + H+ + Diphosphate  (cytosol)
   Genes: WP_229204904.1

528. Nucleoside triphosphate pyrophosphorylase (dctp), EC 3.6.1.12, 3.6.1.65, 3.6.1.9
   DCTP + H_2O → DCMP + H+ + Diphosphate  (cytosol)
   Genes: WP_227012309.1 or WP_229204904.1

529. Nucleoside triphosphate pyrophosphorylase (ctp), EC 3.6.1.65, 3.6.1.8, 3.6.1.9
   CTP + H_2O → CMP + H+ + Diphosphate  (cytosol)
   Genes: WP_229204904.1

530. Nucleoside triphosphate pyrophosphorylase (datp), EC 3.6.1.19, 3.6.1.9
   DATP + H_2O → DAMP + H+ + Diphosphate  (cytosol)
   Genes: WP_056146919.1 or WP_227012309.1

531. Nucleoside triphosphate pyrophosphorylase (atp), EC 3.6.1.8, 3.6.1.9
   ATP + H_2O → AMP + H+ + Diphosphate  (cytosol)
   Genes: WP_056146518.1

532. Oxepin-CoA hydrolase/ 3-oxo-5,6-dehydrosuberyl-CoA semialdehyde dehydrogenase (NADP+)
   2-oxepin-2(3H)-ylideneacetyl-CoA + 2 H_2O + NADP+ → 3-oxo-5,6-dehydrosuberyl-CoA + 2 H+ + NADPH  (cytosol)
   Genes: WP_056137849.1

533. 3-oxo-5,6-dehydrosuberyl-CoA thiolase, EC 2.3.1.223
   3-oxo-5,6-dehydrosuberyl-CoA + CoA → 2,3-dehydroadipyl-CoA + Acetyl-CoA  (cytosol)
   Genes: (WP_056137862.1 and WP_056143332.1) or (WP_056137862.1 and WP_056144740.1)

534. Phosphatidate transport via ABC system (n-C12:0, periplasm)
   ATP [cytosol] + H_2O [cytosol] + 1,2-didodecanoyl-sn-glycerol 3-phosphate [cytosol] → ADP [cytosol] + H+ [cytosol] + 1,2-didodecanoyl-sn-glycerol 3-phosphate [periplasm] + Phosphate [cytosol]
   Genes: WP_056137922.1 or WP_082488796.1

535. Phosphatidate phosphatase (periplasmic, n-C12:0)
   H_2O + 1,2-didodecanoyl-sn-glycerol 3-phosphate → 1,2-Diacyl-sn-glycerol (didodecanoyl, n-C12:0) + Phosphate  (periplasm)

536. 1,2 diacylglycerol transport via flipping (periplasm to cytoplasm, n-C12:0)
   1,2-Diacyl-sn-glycerol (didodecanoyl, n-C12:0) [periplasm] → 1,2-Diacyl-sn-glycerol (didodecanoyl, n-C12:0) [cytosol]

537. Phosphatidate transport via ABC system (n-C14:0, periplasm)
   ATP [cytosol] + H_2O [cytosol] + 1,2-ditetradecanoyl-sn-glycerol 3-phosphate [cytosol] → ADP [cytosol] + H+ [cytosol] + 1,2-ditetradecanoyl-sn-glycerol 3-phosphate [periplasm] + Phosphate [cytosol]
   Genes: WP_056137922.1 or WP_082488796.1

538. Phosphatidate phosphatase (periplasmic, n-C14:0)
   H_2O + 1,2-ditetradecanoyl-sn-glycerol 3-phosphate → 1,2-Diacyl-sn-glycerol (ditetradecanoyl, n-C14:0) + Phosphate  (periplasm)

539. 1,2 diacylglycerol transport via flipping (periplasm to cytoplasm, n-C14:0)
   1,2-Diacyl-sn-glycerol (ditetradecanoyl, n-C14:0) [periplasm] → 1,2-Diacyl-sn-glycerol (ditetradecanoyl, n-C14:0) [cytosol]

540. Phosphatidate transport via ABC system (n-C14:1, periplasm)
   ATP [cytosol] + H_2O [cytosol] + 1,2-ditetradec-7-enoyl-sn-glycerol 3-phosphate [cytosol] → ADP [cytosol] + H+ [cytosol] + 1,2-ditetradec-7-enoyl-sn-glycerol 3-phosphate [periplasm] + Phosphate [cytosol]
   Genes: WP_056137922.1 or WP_082488796.1

541. Phosphatidate transport via ABC system (n-C16:0, periplasm)
   ATP [cytosol] + H_2O [cytosol] + 1,2-dihexadecanoyl-sn-glycerol 3-phosphate [cytosol] → ADP [cytosol] + H+ [cytosol] + 1,2-dihexadecanoyl-sn-glycerol 3-phosphate [periplasm] + Phosphate [cytosol]
   Genes: WP_056137922.1 or WP_082488796.1

Subsystem: G